KBase model GCF_001262715.1: Methane metabolism
Organism: Spiroplasma turonicum
3 reactions and 3 genes.
The model file names no subsystems; reactions are grouped by the subsystem or pathway that their identifiers have in BiGG, VMH, KEGG or MetaCyc, so a group may be only a fragment of its pathway.

1. ATP:D-fructose-6-phosphate 1-phosphotransferase (rxn00545_c0), EC 2.7.1.11
   ATP + D-fructose-6-phosphate <=> ADP + H+ + D-fructose-1,6-bisphosphate  (cytosol)
   Genes: STURON_RS04755

2. D-Fructose-1,6-bisphosphate 1-phosphohydrolase (rxn00549_c0), EC 3.1.3.11
   H2O + D-fructose-1,6-bisphosphate => Phosphate + D-fructose-6-phosphate  (cytosol)
   Genes: STURON_RS04505

3. D-fructose-1,6-bisphosphate D-glyceraldehyde-3-phosphate-lyase (glycerone-phosphate-forming) (rxn00786_c0), EC 4.1.2.13
   D-fructose-1,6-bisphosphate <=> Glycerone-phosphate + Glyceraldehyde3-phosphate  (cytosol)
   Genes: STURON_RS05415

Genes: STURON_RS04755, STURON_RS04505, STURON_RS05415